Degradation of aromatic compounds - Parabacteroides goldsteinii
KEGG pathway pgol01220
Organism: Parabacteroides goldsteinii (Prokaryotes > Bacteria > Bacteroidota > Parabacteroides)
Genes are placed on KEGG's reference pathway by orthology. The organism may not use every step.
Class: Pathway map

[Reactions]
  2-Carboxy-2,5-dihydro-5-oxofuran-2-acetate => 2-Oxo-2,3-dihydrofuran-5-acetate. 2-Carboxy-2,5-dihydro-5-oxofuran-2-acetate <=> 2-Oxo-2,3-dihydrofuran-5-acetate + CO2 (R03470, EC 4.1.1.44). Catalysed by 4-carboxymuconolactone decarboxylase: K6V26_06925.
